ModelinRefCondition_csn_c (bgoli/cbmpy-dev): Starch and sucrose metabolism
Organism: an organism or community that the file does not name
3 reactions.
The model file names no subsystems; reactions are grouped by the subsystem or pathway that their identifiers have in BiGG, VMH, KEGG or MetaCyc, so a group may be only a fragment of its pathway.

1. glucosylglycerol-phosphate synthase (GGPS), EC 2.4.1.213
   Glycerol 3-phosphate + ADPglucose → ADP + H+ + 2-(beta-D-Glucosyl)-sn-glycerol 3-phosphate  (cytosol)

2. glucosylglycerol 3-phosphatase (GGPP), EC 3.1.3.69
   H2O + 2-(beta-D-Glucosyl)-sn-glycerol 3-phosphate → Phosphate + 2-(beta-D-Glucosyl)-sn-glycerol  (cytosol)

3. alpha-glucosidase (MALT), EC 3.2.1.20
   H2O + Maltose → 2 D-Glucose  (cytosol)